NT5023 (franciscozorrilla/melanie_screen_GEMs), a genome-scale metabolic model of an organism or community that the file does not name: subsystems with one or two reactions
The model file names no subsystems; reactions are grouped by the subsystem or pathway that their identifiers have in BiGG, VMH, KEGG or MetaCyc, so a group may be only a fragment of its pathway.

Aminosugars metabolism
1. Phosphoacetylglucosamine mutase (ACGAMPM), EC 5.4.2.3
   N-Acetyl-D-glucosamine 6-phosphate <-> N-Acetyl-D-glucosamine 1-phosphate  (cytosol)
   Genes: LR134354_1_2094

Carbohydrate Metabolism
1. Acetolactate decarboxylase (ACLDC), EC 4.1.1.5
   (S)-2-Acetolactate + H+ -> CO2 + R Acetoin  (cytosol)
   Genes: LR134354_1_2297

Lipids
1. Acyl CoA dehydrogenase  2 methylbutnoyl CoA (ACOAD20), EC 1.3.99.2
   O2 + 2 2-Methylbutanoyl-CoA -> 2 H2O + 2 Trans-2-Methylbut-2-enoyl-CoA  (cytosol)
2. B-ketoacyl synthetase (n-C14:0) (KAS2), EC 2.3.1.41
   Acetyl-CoA + 17 H+ + 6 Malonyl-CoA + 12 NADPH -> 6 CO2 + 7 CoA + 5 H2O + 12 NADP+ + Tetradecanoate (n-C14:0)  (cytosol)
   Genes: LR134354_1_146

Pyruvate Met
1. Acylphosphatase (2) (ACYP_2), EC 3.6.1.7
   Acetyl phosphate + H2O -> Acetate + H+ + Phosphate  (cytosol)
   Genes: LR134354_1_822

Coenzymes and prosthetic groups
1. 4 amino 5 hydroxymethyl 2 methylpyrimidine synthetase (AHMMPS_1)
   5-amino-1-(5-phospho-D-ribosyl)imidazole + H2O -> 4-Amino-5-hydroxymethyl-2-methylpyrimidine + Glycolaldehyde + 0.5 O2 + Phosphate  (cytosol)
   Genes: LR134354_1_794

Purine metabolism
1. AICART2, EC 6.3.4.23
   5-Amino-1-(5-Phospho-D-ribosyl)imidazole-4-carboxamide + ATP + Formate -> ADP + 5-Formamido-1-(5-phospho-D-ribosyl)imidazole-4-carboxamide + Phosphate  (cytosol)

Purine metabolism (De novo)
1. Phosphoribosylaminoimidazole carboxylase  ATP dependent (AIRC1)
   5-amino-1-(5-phospho-D-ribosyl)imidazole + ATP + CO2 + H2O -> 5-amino-1-(5-phospho-D-ribosyl)imidazole-4-carboxylate + ADP + 2 H+ + Phosphate  (cytosol)
   Genes: LR134354_1_2042 and LR134354_1_2043

Glycerolipid metabolism
1. Alcohol dehydrogenase  glycerol  NADP (ALCD19y), EC 1.1.1.72
   D-Glyceraldehyde + H+ + NADPH -> Glycerol + NADP+  (cytosol)
   Genes: LR134354_1_1897 or LR134354_1_370
2. D-Glyceraldehyde dehydrogenase (GLYALDDr), EC 1.2.1.3
   D-Glyceraldehyde + H2O + NAD+ -> (R)-Glycerate + 2 H+ + NADH  (cytosol)

Redox Metabolism
1. Aldehyde dehydrogenase  formaldehyde  NAD (ALDD1), EC 1.2.1.46
   Formaldehyde + H2O + NAD+ -> Formate + 2 H+ + NADH  (cytosol)
   Genes: LR134354_1_1977
2. CYTBD2
   2 H+ [cytosol] + Menaquinol 8 [cytosol] + 0.5 O2 [cytosol] -> H2O [cytosol] + Menaquinone 8 [cytosol] + 2 H+ [extracellular space]
   Genes: LR134354_1_519

Ubiquinone Biosynthesis
1. S-adenosylmethione:2-demthylmenaquinone methyltransferase (menaquinone 8) (AMMQT8)
   2-Demethylmenaquinone 8 + S-Adenosyl-L-methionine + H+ -> S-Adenosyl-L-homocysteine + Menaquinol 8  (cytosol)

Pyrimidine metabolism
1. DCMP deaminase (DCMPDA), EC 3.5.4.12
   DCMP + H+ + H2O <-> DUMP + Ammonium  (cytosol)
2. DCTP deaminase (DCTPD2), EC 3.5.4.13
   CTP + H+ + H2O -> Ammonium + UTP  (cytosol)
   Genes: LR134354_1_2527

Secondary transporters
1. 2-dehydro-3-deoxy-D-gluconate transport via proton symport, reversible (DDGLCNt2r)
   2-Dehydro-3-deoxy-D-gluconate [extracellular space] + H+ [extracellular space] <-> 2-Dehydro-3-deoxy-D-gluconate [cytosol] + H+ [cytosol]
2. D sorbitol transport in via proton symport (SBTt2)
   H+ [extracellular space] + D-Sorbitol [extracellular space] -> H+ [cytosol] + D-Sorbitol [cytosol]

Folate biosynthesis
1. Dihydroneopterin aldolase (DHNPA_1)
   Dihydroneopterin -> Glycolaldehyde + 2 Amino 4 hydroxy 6 hydroxymethyl 7 8 dihydropteridine  (cytosol)
   Genes: LR134354_1_548

Riboflavin metabolism
1. GTP cyclohydrolase II (GTPCII)
   GTP + 3 H2O -> Formate + 2 H+ + Diphosphate + 2 5 Diamino 6 hydroxy 4 5 phosphoribosylamino pyrimidine  (cytosol)
   Genes: LR134354_1_386
2. Diaminohydroxyphosphoribosylaminopyrimidine deaminase (DHPPDA)
   H+ + H2O + 2 5 Diamino 6 hydroxy 4 5 phosphoribosylamino pyrimidine -> 5-Amino-6-(5'-phosphoribosylamino)uracil + Ammonium  (cytosol)
   Genes: LR134354_1_384

Fatty acid activation
1. Fatty acid  CoA ligase  hexadecanoate (FACOAL160), EC 6.2.1.3
   ATP + CoA + Hexadecanoate (n-C16:0) -> AMP + Palmitoyl-CoA (n-C16:0CoA) + Diphosphate  (cytosol)
   Genes: LR134354_1_424
2. Fatty-acid--CoA ligase (octanoate) (FACOAL80), EC 6.2.1.3
   ATP + CoA + Octanoate (n-C8:0) -> AMP + Octanoyl-CoA (n-C8:0CoA) + Diphosphate  (cytosol)

Fructose and mannose metabolism
1. D Fructose 1 phosphate D glyceraldehyde 3 phosphate lyase (FBA2), EC 4.1.2.13
   D-Fructose 1-phosphate <-> Dihydroxyacetone phosphate + D-Glyceraldehyde  (cytosol)
2. D sorbitol dehydrogenase  D fructose producing (SBTD_D2), EC 1.1.1.15
   NAD+ + D-Sorbitol -> D-Fructose + H+ + NADH  (cytosol)
   Genes: LR134354_1_1977

Phosphate and sulfur
1. FmnRD dependent monooxygenase  methanesulfonate (FDMO_1)
   Methanesulfonate + O2 + Flavin mononucleotide reduced -> Formaldehyde + FMN + H+ + H2O + Sulfite  (cytosol)

Membrane bioenergetics
1. FMN reductase  NADPH dependent (FMNRy)
   FMN + H+ + NADPH -> NADP+ + Flavin mononucleotide reduced  (cytosol)
   Genes: LR134354_1_2507

One carbon pool by folate
1. Glycine cleavage complex (GCCb), EC 2.1.2.10
   5,6,7,8-Tetrahydrofolate + S Aminomethyldihydrolipoylprotein -> 5,10-Methylenetetrahydrofolate + Ammonium + Dihydrolipolprotein  (cytosol)
   Genes: LR134354_1_2135

Glucan Metabolism
1. Glucan hydrolysis by beta-1,4- and beta-1,3 glucosidase (GLS)
   3 H2O + Beta-1,3/1,4-glucan (Barley, n=4, Glc beta1->3,4 Glc) -> 4 D-Glucose  (cytosol)
   Genes: LR134354_1_623
2. Glucan hydrolysis by beta-1,4- and beta-1,3 glucosidase (GLS2)
   5 H2O + Beta-1,3/1,4-glucan (Barley, n=6, Glc beta1->3,4 Glc) -> 6 D-Glucose  (cytosol)
   Genes: LR134354_1_623

Glyoxylate Metabolism
1. Glycerate kinase (GLYCK), EC 2.7.1.31
   ATP + (R)-Glycerate -> 3-Phospho-D-glycerate + ADP + H+  (cytosol)
   Genes: LR134354_1_1521

Butanoate metabolism
1. HCO3 equilibration reaction (HCO3E), EC 4.2.1.1
   CO2 + H2O <-> H+ + Bicarbonate  (cytosol)
   Genes: LR134354_1_33 (can also be spontaneous)

Glycine, serine, alanine, and threonine metabolism
1. HSDx, EC 1.1.1.3
   L-Homoserine + NAD+ <-> L-Aspartate 4-semialdehyde + H+ + NADH  (cytosol)
   Genes: LR134354_1_2380
2. Threonine aldolase (THRAi), EC 4.1.2.5
   L-Threonine -> Acetaldehyde + Glycine  (cytosol)
   Genes: LR134354_1_1999

Central Metabolism
1. Inositol 2-dehydrogenase (INS2D), EC 1.1.1.18
   Myo-Inositol + NAD+ -> H+ + NADH + 2-Inosose  (cytosol)

Fatty acid elongation
1. B-ketoacyl synthetase (palmitate, n-C16:0) (KAS8), EC 2.3.1.85
   Acetyl-CoA + 20 H+ + 7 Malonyl-CoA + 14 NADPH -> 7 CO2 + 8 CoA + 6 H2O + Hexadecanoate (n-C16:0) + 14 NADP+  (cytosol)
   Genes: LR134354_1_146

Anaplerotic Pathway
1. Lactate dehydrogenase (LACD)
   Menaquinol 8 + 2 Pyruvate + Dihydrolipoyl carrier protein LarG <-> 2 D-Lactate + Menaquinone 8 + Lipoyl carrier protein LarG  (cytosol)
   Genes: LR134354_1_2135

Laminarine Metabolism
1. Laminaribiase (LMN2)
   H2O + Laminaribiose -> 2 D-Glucose  (cytosol)
   Genes: LR134354_1_623

Vitamins and Cofactor Biosynthesis
1. 2C-methyl-D-erythritol 2,4 cyclodiphosphate dehydratase (MECDPDH4)
   2-C-methyl-D-erythritol 2,4-cyclodiphosphate + H+ + Ferredoxin (reduced form 4:2) -> 1-hydroxy-2-methyl-2-(E)-butenyl 4-diphosphate + H2O + Ferredoxin (oxidized form 4:2)  (cytosol)
   Genes: LR134354_1_779
2. Phosphopantothenate-cysteine ligase (PPNCL), EC 6.3.2.5
   D-4'-Phosphopantothenate + CTP + L-Cysteine -> N-((R)-4-Phosphopantothenoyl)-L-cysteine + CDP + H+ + Phosphate  (cytosol)
   Genes: LR134354_1_2075

Inositol phosphate metabolism
1. Myo Inositol 1 phosphate synthase (MI1PS), EC 5.5.1.4
   D-Glucose 6-phosphate -> 1D-myo-Inositol 1-phosphate  (cytosol)

Wood Ljungadhl Pathway
1. 5,10-methylenetetrahydrofolate reductase (Ferredoxin) Electron bifurcating (MTHFR5)
   H+ + 5,10-Methylenetetrahydrofolate + 2 NADH + Ferredoxin (oxidized form 4:2) <-> 5-Methyltetrahydrofolate + 2 NAD+ + Ferredoxin (reduced form 4:2)  (cytosol)

Nicotinate and nicotinamide metabolism
1. NAPRTase (NAPRT), EC 2.4.2.11
   H+ + Nicotinate + 5-Phospho-alpha-D-ribose 1-diphosphate -> Nicotinate D-ribonucleotide + Diphosphate  (cytosol)
   Genes: LR134354_1_407

Biomass and maintenance functions
1. Nucleoside-triphosphatase (ATP) (NTP1), EC 3.6.4.9
   ATP + H2O -> ADP + H+ + Phosphate  (cytosol)
   Genes: LR134354_1_139 or LR134354_1_793
2. ATP maintenance requirement (ATPM), EC 3.6.1.15, 3.6.1.3, 3.6.1.5
   ATP + H2O -> ADP + H+ + Phosphate  (cytosol)
   Genes: none (spontaneous)

Nitrite metabolism
1. NTRARz
   Nitrate + Reduced thioredoxin -> H2O + Nitrite + Oxidized thioredoxin  (cytosol)
   Genes: LR134354_1_34

ORN transport
1. Ornithine transport via ABC system (ORNabc), EC 3.6.3.21
   ATP [cytosol] + H2O [cytosol] + Ornithine [extracellular space] -> ADP [cytosol] + H+ [cytosol] + Ornithine [cytosol] + Phosphate [cytosol]
   Genes: LR134354_1_2082 or (LR134354_1_759 and LR134354_1_760)

Amino Acid Metabolism
1. Pyridoxal-5-phosphate synthase (PLPS)
   Glyceraldehyde 3-phosphate + L-Glutamine + Alpha-D-Ribose 5-phosphate -> L-Glutamate + H+ + 3 H2O + Phosphate + Pyridoxal 5'-phosphate  (cytosol)
   Genes: LR134354_1_2055 and LR134354_1_2056
2. Ornithine transacetylase (ORNTAC), EC 2.3.1.35
   N2-Acetyl-L-ornithine + L-Glutamate <-> N-Acetyl-L-glutamate + Ornithine  (cytosol)
   Genes: LR134354_1_1941 or LR134354_1_756

TCA cycle
1. Pyruvate carboxylase (PC), EC 6.4.1.1
   ATP + Bicarbonate + Pyruvate -> ADP + H+ + Oxaloacetate + Phosphate  (cytosol)
   Genes: LR134354_1_967
2. Pyruvate dehydrogenase (dihydrolipoamide dehydrogenase) reversible (PDHcr), EC 1.8.1.4
   NAD+ + Dihydrolipoamide -> H+ + NADH + Lipoamide  (cytosol)
   Genes: LR134354_1_1953 or LR134354_1_2247

Gluconeogenesis
1. Pyruvate dehydrogenase (lipoamide) (PDHa), EC 1.2.4.1
   H+ + Pyruvate + Lipoamide -> CO2 + S-Acetyldihydrolipoamide  (cytosol)
   Genes: LR134354_1_2247
2. Pyruvate dehydrogenase (dihydrolipoamide) reversible (PDHbr), EC 2.3.1.12
   CoA + S-Acetyldihydrolipoamide <-> Acetyl-CoA + Dihydrolipoamide  (cytosol)

Propanoate metabolism
1. Propionyl-CoA carboxylase (PPCOAC), EC 6.4.1.3
   ATP + Bicarbonate + Propanoyl-CoA -> ADP + H+ + (S)-Methylmalonyl-CoA + Phosphate  (cytosol)
   Genes: LR134354_1_2346 or LR134354_1_2347

Respiration
1. Polyphosphate kinase (PPK2r)
   ATP + Diphosphate -> ADP + Inorganic triphosphate  (cytosol)
   Genes: LR134354_1_2392 or LR134354_1_713
2. Polyphosphate kinase (PPKr)
   ATP + Phosphate -> ADP + Diphosphate  (cytosol)
   Genes: LR134354_1_713

Nucleotides and nucleic acids
1. Phosphoribosylaminoimidazole synthetase (PRAIS_1), EC 6.3.3.1
   ATP + 2-(Formamido)-N1-(5-phospho-D-ribosyl)acetamidine -> ADP + 5-amino-1-(5-phospho-D-ribosyl)imidazole + H+ + Phosphate  (cytosol)
   Genes: LR134354_1_2022

Raffinose Metabolism
1. Raffinose hydrolyzing enzyme (RAFH), EC 3.2.1.26
   H2O + Raffinose -> D-Fructose + Melibiose  (cytosol)
   Genes: LR134354_1_2118 or LR134354_1_786

Alternate Carbon source
1. Raffinose hydrolase (RAFHpp), EC 3.2.1.26
   H2O + Raffinose -> D-Fructose + Melibiose  (periplasm)
   Genes: LR134354_1_786

PEP-dependent transporter
1. D-sorbitol transport via PEP:Pyr PTS (SBTpts)
   Phosphoenolpyruvate [cytosol] + D-Sorbitol [extracellular space] -> Pyruvate [cytosol] + D-Sorbitol 6-phosphate [cytosol]
   Genes: LR134354_1_173

Oxidoreduction of electron transfer metabolites
1. Succinyl-coA reductase (NADPH) (SSCOARy), EC 1.2.1.76
   H+ + NADPH + Succinyl-CoA <-> CoA + NADP+ + Succinic semialdehyde  (cytosol)

FUM transport
1. Succinate:fumarate antiporter (SUCFUMt)
   Succinate [cytosol] + Fumarate [extracellular space] <-> Fumarate [cytosol] + Succinate [extracellular space]

Cofactor and Prosthetic Group Metabolism
1. Hydrogen peroxide reductase (thioredoxin) (THIORDXi), EC 1.11.1.16
   Hydrogen peroxide + Reduced thioredoxin -> 2 H2O + Oxidized thioredoxin  (cytosol)
   Genes: LR134354_1_1506 or LR134354_1_34 or (LR134354_1_1506 and LR134354_1_2139)

Thiamine metabolism
1. Thiaminase (TMN), EC 3.5.99.2
   H2O + Thiamin -> 4-Amino-5-hydroxymethyl-2-methylpyrimidine + 4-Methyl-5-(2-hydroxyethyl)-thiazole + H+  (cytosol)
   Genes: LR134354_1_1492

Tryptophan metabolism
1. Tryptophan transaminase (TRPTA), EC 2.6.1.27
   2-Oxoglutarate + L-Tryptophan <-> L-Glutamate + Indolepyruvate  (cytosol)
   Genes: LR134354_1_2054 or LR134354_1_646

UREA CYCLE
1. Urease (UREA), EC 3.5.1.5
   2 H+ + H2O + Urea -> CO2 + 2 Ammonium  (cytosol)
   Genes: LR134354_1_110 or (LR134354_1_110 and LR134354_1_112) or (LR134354_1_109 and LR134354_1_110 and LR134354_1_111 and LR134354_1_112 and LR134354_1_113 and LR134354_1_114)

Transport, ABC system
1. Urea transport via ABC system (periplasm) (UREAabcpp)
   ATP [cytosol] + H2O [cytosol] + Urea [periplasm] -> ADP [cytosol] + H+ [cytosol] + Phosphate [cytosol] + Urea [cytosol]
   Genes: LR134354_1_103 and LR134354_1_104 and LR134354_1_105 and LR134354_1_106 and LR134354_1_107